One subsystem of 515619.6 (emmamglass/PATHGENN), a genome-scale metabolic model of Agathobacter rectalis ATCC 33656: 12 reactions and 14 genes.
The model file names no subsystems; reactions are grouped by the subsystem or pathway that their identifiers have in BiGG, VMH, KEGG or MetaCyc, so a group may be only a fragment of its pathway.
Identifiers like ere:EUBREC_1765 are KEGG genes, often of other species, which seem to stand in for this genome's matching genes.

1. (E)-4-hydroxy-3-methylbut-2-en-1-yl-diphosphate:oxidized ferredoxin, EC 1.17.7.1
   2-C-methyl-D-erythritol2-4-cyclodiphosphate + 2 H+ + 2 Reducedferredoxin <-> 1-Hydroxy-2-methyl-2-butenyl 4-diphosphate + H2O + 2 Oxidizedferredoxin  (cytosol)
   Genes: ere:EUBREC_1765

2. (E)-4-hydroxy-3-methylbut-2-en-1-yl diphosphate reductase, EC 1.17.1.2
   NADH + H+ + 1-Hydroxy-2-methyl-2-butenyl 4-diphosphate -> H2O + NAD + DMAPP  (cytosol)
   Genes: ere:EUBREC_1637 or piv:NCTC13079_00754

3. Isopentenylpyrophosphate Isomerase, EC 5.3.3.2
   Isopentenyldiphosphate <-> DMAPP  (cytosol)
   Genes: lge:C269_01430 or piv:NCTC13079_01562 or ere:EUBREC_0755 or ten:LPB136_04475

4. (2E,6E)-farnesyl diphosphate synthetase, EC 2.5.1.1
   Isopentenyldiphosphate + DMAPP -> PPi + H+ + Geranyldiphosphate  (cytosol)
   Genes: ere:EUBREC_2210

5. (2E,6E)-farnesyl diphosphate synthase, EC 2.5.1.10
   Geranyldiphosphate + Isopentenyldiphosphate -> PPi + H+ + Farnesyldiphosphate  (cytosol)
   Genes: ere:EUBREC_2210

6. Heppp Synthase, EC 2.5.1.30
   Farnesyldiphosphate + 4 Isopentenyldiphosphate -> all-trans-Heptaprenyl diphosphate + 4 PPi + 4 H+  (cytosol)
   Genes: sth:STH903 or ere:EUBREC_1654

7. Trans,Trans-Farnesyl-Diphosphate:Isopentenyl-Diphosphate Farnesyltranstransferase, EC 2.5.1.29
   Isopentenyldiphosphate + Farnesyldiphosphate -> Geranylgeranyl diphosphate + PPi + H+  (cytosol)
   Genes: ere:EUBREC_2210

8. (E)-4-hydroxy-3-methylbut-2-en-1-yl diphosphate reductase, EC 1.17.1.2
   NADPH + H+ + 1-Hydroxy-2-methyl-2-butenyl 4-diphosphate -> H2O + NADP + Isopentenyldiphosphate  (cytosol)
   Genes: ere:EUBREC_1637 or piv:NCTC13079_00754

9. Di-Trans,Poly-Cis-Decaprenyl-Diphosphate:Isopentenyl-Diphosphate, EC 2.5.1.31
   trans,trans,cis-Geranylgeranyl diphosphate + 7 Isopentenyldiphosphate -> Bactoprenyl diphosphate + 7 PPi + 7 H+  (cytosol)
   Genes: ere:EUBREC_1769

10. 2-C-methyl-D-erythritol 2,4-cyclodiphosphate synthase, EC 4.6.1.12
   CMP + 2-C-methyl-D-erythritol2-4-cyclodiphosphate -> 2-phospho-4--cytidine5-diphospho-2-C-methyl-D-erythritol  (cytosol)
   Genes: ere:EUBREC_1445

11. Cdp-Me Kinase, EC 2.7.1.148
   4--cytidine5-diphospho-2-C-methyl-D-erythritol + ATP <-> ADP + H+ + 2-phospho-4--cytidine5-diphospho-2-C-methyl-D-erythritol  (cytosol)
   Genes: ere:EUBREC_0999

12. 1-Deoxy-D-xylulose-5-phosphate isomeroreductase, EC 1.1.1.267
   2-C-methyl-D-erythritol4-phosphate + NADP <-> NADPH + H+ + 1-deoxy-D-xylulose5-phosphate  (cytosol)
   Genes: ere:EUBREC_1767

Genes: lge:C269_01430, piv:NCTC13079_01562, ere:EUBREC_0755, ten:LPB136_04475, sth:STH903, ere:EUBREC_1654, ere:EUBREC_2210, ere:EUBREC_1769, ere:EUBREC_1765, ere:EUBREC_1445, ere:EUBREC_1637, piv:NCTC13079_00754, ere:EUBREC_0999, ere:EUBREC_1767

Subsystem: Terpenoid backbone biosynthesis